A1 (SystemsBioinformatics/pub-data): Reactions with no subsystem (part 1 of 3)
Organism: an organism or community that the file does not name
449 reactions and 307 genes.

reaction | equation | compartment | EC | gene rule | PMID
PE160abcpp: Phosphatidylethanolamine transport via ABC system (n-C16:0, periplasm) | ATP C10H12N5O13P3 [cytosol] + H2O [cytosol] + Phosphatidylethanolamine (dihexadecanoyl, n-C16:0) [cytosol] => ADP C10H12N5O10P2 [cytosol] + Phosphatidylethanolamine (dihexadecanoyl, n-C16:0) [periplasm] + H+ [cytosol] + Phosphate [cytosol] | several | - | BP2321 | -
PLIPA2E160pp: Phospholipase A2 (phosphatidylethanolamine, n-C16:0) (periplasm) | H2O + Phosphatidylethanolamine (dihexadecanoyl, n-C16:0) => 1-Acyl-sn-glycero-3-phosphoethanolamine (n-C16:0) + H+ + Hexadecanoate (n-C16:0) | periplasm | - | BP0878 | -
LPLIPAL1E160pp: Lysophospholipase L1 (2-acylglycerophosphoethanolamine, n-C16:0) (periplasm) | H2O + 1-Acyl-sn-glycero-3-phosphoethanolamine (n-C16:0) => H+ + Hexadecanoate (n-C16:0) + Sn-Glycero-3-phosphoethanolamine | periplasm | - | BP1733 | -
G3PEabcpp: Sn-glycerol-3-phosphoethanolamine transport via ABC system (periplasm) | H2O [cytosol] + ATP C10H12N5O13P3 [cytosol] + Sn-Glycero-3-phosphoethanolamine [periplasm] => Sn-Glycero-3-phosphoethanolamine [cytosol] + H+ [cytosol] + ADP C10H12N5O10P2 [cytosol] + Phosphate [cytosol] | several | - | BP1284 and BP1281 and BP1283 and BP1282 | -
FACOAL160t2pp: Fatty-acid-CoA ligase (hexadecanoate transport via vectoral Co-A coupling) | Hexadecanoate (n-C16:0) [periplasm] + ATP C10H12N5O13P3 [cytosol] + CoA [cytosol] + H+ [periplasm] => Palmitoyl-CoA (n-C16:0CoA) [cytosol] + H+ [cytosol] + Diphosphate [cytosol] + AMP C10H12N5O7P [cytosol] | several | - | (BP2811) or (BP0532) | -
HPYRP: 3-phosphohydroxypyruvate phosphatase | H2O + 3-Phosphohydroxypyruvate => Hydroxypyruvate + Phosphate | cytosol | - | BP0976 | -
OPMEACPR: 3-Oxo-pimeloyl-[ACP] methyl ester reductase | NADPH + H+ + 3-Oxo-pimeloyl-[acyl-carrier protein] methyl ester => 3-Hydroxypimeloyl-[acyl-carrier protein] methyl ester + NADP+ | cytosol | - | BP2441 | -
DAGK161: Diacylglycerol kinase (n-C16:1) | 1,2-Diacyl-sn-glycerol (dihexadec-9-enoyl, n-C16:1) + ATP C10H12N5O13P3 => 1,2-dihexadec-9-enoyl-sn-glycerol 3-phosphate + ADP C10H12N5O10P2 + H+ | cytosol | - | BP3492 | -
PA161abcpp: Phosphatidate transport via ABC system (n-C16:1, periplasm) | ATP C10H12N5O13P3 [cytosol] + H2O [cytosol] + 1,2-dihexadec-9-enoyl-sn-glycerol 3-phosphate [cytosol] => Phosphate [cytosol] + ADP C10H12N5O10P2 [cytosol] + H+ [cytosol] + 1,2-dihexadec-9-enoyl-sn-glycerol 3-phosphate [periplasm] | several | - | BP2321 | -
PLIPA1A161pp: Phospholipase A1 (phosphatidate, n-C16:1) (periplasm) | H2O + 1,2-dihexadec-9-enoyl-sn-glycerol 3-phosphate => 2-hexadec-9-enoyl-sn-glycerol 3-phosphate + Hexadecenoate (n-C16:1) | periplasm | - | BP0878 | -
2AGPA161tipp: 2-Acyl-sn-glycero-3-phosphatidate (n-C16:1) transporter via facilitated diffusion (periplasm) | 2-hexadec-9-enoyl-sn-glycerol 3-phosphate [periplasm] => 2-hexadec-9-enoyl-sn-glycerol 3-phosphate [cytosol] | several | - | BP3557 | -
FACOAL161t2pp: Fatty-acid-CoA ligase (hexadecenoate transport via vectoral Co-A coupling) | H+ [periplasm] + Hexadecenoate (n-C16:1) [periplasm] + ATP C10H12N5O13P3 [cytosol] + CoA [cytosol] => Hexadecenoyl-CoA (n-C16:1CoA) [cytosol] + H+ [cytosol] + AMP C10H12N5O7P [cytosol] + Diphosphate [cytosol] | several | - | (BP2811) or (BP0532) | -
PLIPA2A161pp: Phospholipase A2 (phosphatidate, n-C16:1) (periplasm) | 1,2-dihexadec-9-enoyl-sn-glycerol 3-phosphate + H2O => H+ + Hexadecenoate (n-C16:1) + 1-hexadec-9-enoyl-sn-glycerol 3-phosphate | periplasm | - | BP0878 | -
LPLIPAL1A161pp: Lysophospholipase L1 (2-acylglycerophosphotidate, n-C16:1) (periplasm) | 1-hexadec-9-enoyl-sn-glycerol 3-phosphate + H2O => Glycerol 3-phosphate + H+ + Hexadecenoate (n-C16:1) | periplasm | - | BP1733 | -
GLYC3Pabcpp: Sn-Glycerol 3-phosphate transport via ABC system (periplasm) | ATP C10H12N5O13P3 [cytosol] + H2O [cytosol] + Glycerol 3-phosphate [periplasm] => Glycerol 3-phosphate [cytosol] + H+ [cytosol] + ADP C10H12N5O10P2 [cytosol] + Phosphate [cytosol] | several | 3.6.3.20 | BP1284 and BP1281 and BP1283 and BP1282 | -
G3PD5: Glycerol-3-phosphate dehydrogenase (ubiquinone-8) | Ubiquinone-8 + Glycerol 3-phosphate => Dihydroxyacetone phosphate + Ubiquinol-8 | cytosol | - | BP2644 | -
APG3PAT161: Acyl-phosphate:glycerol-3-phosphate acyltransferase (C16:1) | Hexadecanoyl-phosphate (n-C16:1) + Glycerol 3-phosphate => 1-hexadec-9-enoyl-sn-glycerol 3-phosphate + Phosphate + H+ | cytosol | - | BP1718 | -
APG3PAT160: Acyl-phosphate:glycerol-3-phosphate acyltransferase (C16:0) | Hexadecanoyl-phosphate (n-C16:0) + Glycerol 3-phosphate => Phosphate + H+ + 1-hexadecanoyl-sn-glycerol 3-phosphate | cytosol | - | BP1718 | -
APG3PAT141: Acyl-phosphate:glycerol-3-phosphate acyltransferase (C14:1) | Tetradecanoyl-phosphate (n-C14:1) + Glycerol 3-phosphate => 1-tetradec-7-enoyl-sn-glycerol 3-phosphate + Phosphate + H+ | cytosol | - | BP1718 | -
APG3PAT140: Acyl-phosphate:glycerol-3-phosphate acyltransferase (C14:0) | Glycerol 3-phosphate + Tetradecanoyl-phosphate (n-C14:0) => H+ + 1-tetradecanoyl-sn-glycerol 3-phosphate + Phosphate | cytosol | - | BP1718 | -
APG3PAT120: Acyl-phosphate:glycerol-3-phosphate acyltransferase (C12:0) | Glycerol 3-phosphate + Dodecanoly-phosphate (n-C12:0) => H+ + Phosphate + 1-dodecanoyl-sn-glycerol 3-phosphate | cytosol | - | BP1718 | -
APG3PAT181: Acyl-phosphate:glycerol-3-phosphate acyltransferase (C18:1) | Octadecanoyl-phosphate (n-C18:1) + Glycerol 3-phosphate => 1-octadec-11-enoyl-sn-glycerol 3-phosphate + Phosphate + H+ | cytosol | - | BP1718 | -
APG3PAT180: Acyl-phosphate:glycerol-3-phosphate acyltransferase (C18:0) | Octadecanoyl-phosphate (n-C18:0) + Glycerol 3-phosphate => 1-octadecanoyl-sn-glycerol 3-phosphate + H+ + Phosphate | cytosol | - | BP1718 | -
PGSA141: Phosphatidylglycerol synthase (n-C14:1) | CDP-1,2-ditetradec-7-enoylglycerol + Glycerol 3-phosphate => H+ + Phosphatidylglycerophosphate (ditetradec-7-enoyl, n-C14:1) + CMP C9H12N3O8P | cytosol | - | BP2082 | -
PGPP141: Phosphatidylglycerol phosphate phosphatase (n-C14:1) | H2O + Phosphatidylglycerophosphate (ditetradec-7-enoyl, n-C14:1) => Phosphate + Phosphatidylglycerol (ditetradec-7-enoyl, n-C14:1) | cytosol | - | BP3488 | -
PG141abcpp: Phosphatidylglycerol transport via ABC system (n-C14:1, periplasm) | ATP C10H12N5O13P3 [cytosol] + H2O [cytosol] + Phosphatidylglycerol (ditetradec-7-enoyl, n-C14:1) [cytosol] => Phosphate [cytosol] + Phosphatidylglycerol (ditetradec-7-enoyl, n-C14:1) [periplasm] + H+ [cytosol] + ADP C10H12N5O10P2 [cytosol] | several | - | BP2321 | -
CLPNS141pp: Cardiolipin synthase (periplasmic, n-C14:1) | 2 Phosphatidylglycerol (ditetradec-7-enoyl, n-C14:1) <=> Cardiolipin (tetratetradec-7-enoyl, n-C14:1) + Glycerol | periplasm | - | (BP1339) or (BP3518) or (BP2225) | -
CLPNS140pp: Cardiolipin synthase (periplasmic, n-C14:0) | 2 Phosphatidylglycerol (ditetradecanoyl, n-C14:0) <=> Glycerol + Cardiolipin (tetratetradecanoyl, n-C14:0) | periplasm | - | (BP1339) or (BP3518) or (BP2225) | -
CLPNS161pp: Cardiolipin synthase (periplasmic, n-C16:1) | 2 Phosphatidylglycerol (dihexadec-9-enoyl, n-C16:1) <=> Glycerol + Cardiolipin (tetrahexadec-9-enoyl, n-C16:1) | periplasm | - | (BP1339) or (BP3518) or (BP2225) | -
CLPNS180pp: Cardiolipin synthase (periplasmic, n-C18:0) | 2 Phosphatidylglycerol (dioctadecanoyl, n-C18:0) <=> Cardiolipin (tetraoctadecanoyl, n-C18:0) + Glycerol | periplasm | - | (BP1339) or (BP3518) or (BP2225) | -
CLPNS120pp: Cardiolipin synthase (periplasmic, n-C12:0) | 2 Phosphatidylglycerol (didodecanoyl, n-C12:0) <=> Glycerol + Cardiolipin (tetradodecanoyl, n-C12:0) | periplasm | - | (BP1339) or (BP3518) or (BP2225) | -
CLPNS160pp: Cardiolipin synthase (periplasmic, n-C16:0) | 2 Phosphatidylglycerol (dihexadecanoyl, n-C16:0) <=> Glycerol + Cardiolipin (tetrahexadecanoyl, n-C16:0) | periplasm | - | (BP1339) or (BP3518) or (BP2225) | -
CLPNS181pp: Cardiolipin synthase (periplasmic, n-C18:1) | 2 Phosphatidylglycerol (dioctadec-11-enoyl, n-C18:1) <=> Cardiolipin (tetraoctadec-11-enoyl, n-C18:1) + Glycerol | periplasm | - | (BP1339) or (BP3518) or (BP2225) | -
PLIPA1G141pp: Phospholipase A1 (phosphatidylglycerol, n-C14:1) (periplasm) | Phosphatidylglycerol (ditetradec-7-enoyl, n-C14:1) + H2O => Tetradecenoate (n-C14:1) + H+ + 2-Acyl-sn-glycero-3-phosphoglycerol (n-C14:1) | periplasm | - | BP0878 | -
2AGPG141tipp: 2-Acyl-sn-glycero-3-phosphoglycerol (n-C14:1) transporter via facilitated diffusion (periplasm) | 2-Acyl-sn-glycero-3-phosphoglycerol (n-C14:1) [periplasm] => 2-Acyl-sn-glycero-3-phosphoglycerol (n-C14:1) [cytosol] | several | - | BP3557 | -
FACOAL141t2pp: Fatty-acid-CoA ligase (tetradecenoate transport via vectoral Co-A coupling) | ATP C10H12N5O13P3 [cytosol] + CoA [cytosol] + H+ [periplasm] + Tetradecenoate (n-C14:1) [periplasm] => Tetradecenoyl-CoA (n-C14:1CoA) [cytosol] + H+ [cytosol] + AMP C10H12N5O7P [cytosol] + Diphosphate [cytosol] | several | - | (BP2811) or (BP0532) | -
PLIPA2G141pp: Phospholipase A2 (phosphatidylglycerol, n-C14:1) (periplasm) | Phosphatidylglycerol (ditetradec-7-enoyl, n-C14:1) + H2O => 1-Acyl-sn-glycero-3-phosphoglycerol (n-C14:1) + H+ + Tetradecenoate (n-C14:1) | periplasm | - | BP0878 | -
LPLIPAL1G141pp: Lysophospholipase L1 (2-acylglycerophosphoglycerol, n-C14:1) (periplasm) | H2O + 1-Acyl-sn-glycero-3-phosphoglycerol (n-C14:1) => H+ + Tetradecenoate (n-C14:1) + Glycerophosphoglycerol | periplasm | - | BP1733 | -
G3PGabcpp: Sn-glycerol-3-phosphoglycerol transport via ABC system (periplasm) | Glycerophosphoglycerol [periplasm] + H2O [cytosol] + ATP C10H12N5O13P3 [cytosol] => Phosphate [cytosol] + Glycerophosphoglycerol [cytosol] + H+ [cytosol] + ADP C10H12N5O10P2 [cytosol] | several | - | BP1284 and BP1281 and BP1283 and BP1282 | -
PGP141abcpp: Phosphatidylglycerophosphate transport via ABC system (n-C14:1, periplasm) | ATP C10H12N5O13P3 [cytosol] + H2O [cytosol] + Phosphatidylglycerophosphate (ditetradec-7-enoyl, n-C14:1) [cytosol] => Phosphate [cytosol] + ADP C10H12N5O10P2 [cytosol] + H+ [cytosol] + Phosphatidylglycerophosphate (ditetradec-7-enoyl, n-C14:1) [periplasm] | several | - | BP2321 | -
PGPP141pp: Phosphatidylglycerol phosphate phosphatase (periplasm, n-C14:1) | H2O + Phosphatidylglycerophosphate (ditetradec-7-enoyl, n-C14:1) => Phosphate + Phosphatidylglycerol (ditetradec-7-enoyl, n-C14:1) | periplasm | - | BP3488 | -
PGSA140: Phosphatidylglycerol synthase (n-C14:0) | CDP-1,2-ditetradecanoylglycerol + Glycerol 3-phosphate => H+ + CMP C9H12N3O8P + Phosphatidylglycerophosphate (ditetradecanoyl, n-C14:0) | cytosol | - | BP2082 | -
PGPP140: Phosphatidylglycerol phosphate phosphatase (n-C14:0) | H2O + Phosphatidylglycerophosphate (ditetradecanoyl, n-C14:0) => Phosphatidylglycerol (ditetradecanoyl, n-C14:0) + Phosphate | cytosol | - | BP3488 | -
PG140abcpp: Phosphatidylglycerol transport via ABC system (n-C14:0, periplasm) | ATP C10H12N5O13P3 [cytosol] + Phosphatidylglycerol (ditetradecanoyl, n-C14:0) [cytosol] + H2O [cytosol] => Phosphate [cytosol] + Phosphatidylglycerol (ditetradecanoyl, n-C14:0) [periplasm] + H+ [cytosol] + ADP C10H12N5O10P2 [cytosol] | several | - | BP2321 | -
PLIPA1G140pp: Phospholipase A1 (phosphatidylglycerol, n-C14:0) (periplasm) | Phosphatidylglycerol (ditetradecanoyl, n-C14:0) + H2O => H+ + Tetradecanoate (n-C14:0) + 2-Acyl-sn-glycero-3-phosphoglycerol (n-C14:0) | periplasm | - | BP0878 | -
2AGPG140tipp: 2-Acyl-sn-glycero-3-phosphoglycerol (n-C14:0) transporter via facilitated diffusion (periplasm) | 2-Acyl-sn-glycero-3-phosphoglycerol (n-C14:0) [periplasm] => 2-Acyl-sn-glycero-3-phosphoglycerol (n-C14:0) [cytosol] | several | - | BP3557 | -
FACOAL140t2pp: Fatty-acid-CoA ligase (tetradecanoate transport via vectoral Co-A coupling) | Tetradecanoate (n-C14:0) [periplasm] + H+ [periplasm] + ATP C10H12N5O13P3 [cytosol] + CoA [cytosol] => AMP C10H12N5O7P [cytosol] + Tetradecanoyl-CoA (n-C14:0CoA) [cytosol] + H+ [cytosol] + Diphosphate [cytosol] | several | - | (BP2811) or (BP0532) | -
PLIPA2G140pp: Phospholipase A2 (phosphatidylglycerol, n-C14:0) (periplasm) | Phosphatidylglycerol (ditetradecanoyl, n-C14:0) + H2O => H+ + Tetradecanoate (n-C14:0) + 1-Acyl-sn-glycero-3-phosphoglycerol (n-C14:0) | periplasm | - | BP0878 | -
LPLIPAL1G140pp: Lysophospholipase L1 (2-acylglycerophosphoglycerol, n-C14:0) (periplasm) | H2O + 1-Acyl-sn-glycero-3-phosphoglycerol (n-C14:0) => Tetradecanoate (n-C14:0) + Glycerophosphoglycerol + H+ | periplasm | - | BP1733 | -
PGP140abcpp: Phosphatidylglycerophosphate transport via ABC system (n-C14:0, periplasm) | ATP C10H12N5O13P3 [cytosol] + Phosphatidylglycerophosphate (ditetradecanoyl, n-C14:0) [cytosol] + H2O [cytosol] => ADP C10H12N5O10P2 [cytosol] + H+ [cytosol] + Phosphate [cytosol] + Phosphatidylglycerophosphate (ditetradecanoyl, n-C14:0) [periplasm] | several | - | BP2321 | -
PGPP140pp: Phosphatidylglycerol phosphate phosphatase (periplasm, n-C14:0) | H2O + Phosphatidylglycerophosphate (ditetradecanoyl, n-C14:0) => Phosphate + Phosphatidylglycerol (ditetradecanoyl, n-C14:0) | periplasm | - | BP3488 | -
AMPNTAT: Aminoalkylphosphonate N-acetyltransferase | Acetyl-CoA + Aminomethylphosphonate => 2-N-acetamidomethylphosphonate + CoA | cytosol | - | BP1299 | -
PACOAT: Phenylacetyl-CoA thioesterase | H2O + Phenylacetyl-CoA => Phenylacetic acid + H+ + CoA | cytosol | - | BP2676 | -
CYSItpp: Cystine efflux transport | L Cystine C6H12N2O4S2 [cytosol] => L Cystine C6H12N2O4S2 [periplasm] | several | - | BP2408 | -
Ftpp: F- efflux transport | Fluoride [cytosol] => Fluoride [periplasm] | several | - | BP1217 | -
REPHACCOAI: Ring 1,2-epoxyphenylacetyl-CoA isomerase (oxepin-CoA forming) | Ring 1,2-epoxyphenylacetyl-CoA <=> 2-oxepin-2(3H)-ylideneacetyl-CoA | cytosol | - | BP2677 | -
FUMt1pp: Fumarate transport via diffusion in (periplasm) | Fumarate [periplasm] <=> Fumarate [cytosol] | several | - | BP2143 | -
3HPADHi: 3-Hydroxypropanal Dehydrogenase | NAD+ + H2O + 3-Hydroxypropanal => NADH + 3-Hydroxypropanoate + 2 H+ | cytosol | - | BP2303 | -
EDTXS3: Endotoxin Synthesis (palmitoleoyl ACP) | KDO(2)-lipid IV(A) + Cis-hexadec-9-enoyl-[acyl-carrier protein] (n-C16:1) => KDO(2)-lipid IV(A) with palmitoleoyl + Acyl carrier protein | cytosol | - | BP3073 | -
ALAt4pp: L-alanine transport in via sodium symport (periplasm) | Sodium [periplasm] + L-Alanine [periplasm] => L-Alanine [cytosol] + Sodium [cytosol] | several | - | BP2306 | -
ALATA_L2: Alanine transaminase | L-Alanine + Pyridoxal 5'-phosphate => Pyruvate + Pyridoxamine 5'-phosphate | cytosol | - | (BP2952) or (BP2407) | -
DHDPS: Dihydrodipicolinate synthase | L-Aspartate 4-semialdehyde + Pyruvate => 2 H2O + H+ + 2,3-Dihydrodipicolinate | cytosol | - | BP1570 | -
DHDPRy: Dihydrodipicolinate reductase (NADPH) | NADPH + 2,3-Dihydrodipicolinate + H+ => NADP+ + 2,3,4,5-Tetrahydrodipicolinate | cytosol | 1.3.1.26 | BP2509 | -
MN2tpp: Manganese transport in via permease (no H+) | Manganese [periplasm] => Manganese [cytosol] | several | - | (BP2140) or (BP0194) | -
PE161abcpp: Phosphatidylethanolamine transport via ABC system (n-C16:1, periplasm) | ATP C10H12N5O13P3 [cytosol] + Phosphatidylethanolamine (dihexadec-9enoyl, n-C16:1) [cytosol] + H2O [cytosol] => Phosphatidylethanolamine (dihexadec-9enoyl, n-C16:1) [periplasm] + H+ [cytosol] + Phosphate [cytosol] + ADP C10H12N5O10P2 [cytosol] | several | - | BP2321 | -
PLIPA1E161pp: Phospholipase A1 (phosphatidylethanolamine, n-C16:1) (periplasm) | H2O + Phosphatidylethanolamine (dihexadec-9enoyl, n-C16:1) => H+ + Hexadecenoate (n-C16:1) + 2-Acyl-sn-glycero-3-phosphoethanolamine (n-C16:1) | periplasm | - | BP0878 | -
2AGPE161tipp: 2-Acyl-sn-glycero-3-phosphoethanolamine (n-C16:1) transporter via facilitated diffusion (periplasm) | 2-Acyl-sn-glycero-3-phosphoethanolamine (n-C16:1) [periplasm] => 2-Acyl-sn-glycero-3-phosphoethanolamine (n-C16:1) [cytosol] | several | - | BP3557 | -
PLIPA2E161pp: Phospholipase A2 (phosphatidylethanolamine, n-C16:1) (periplasm) | H2O + Phosphatidylethanolamine (dihexadec-9enoyl, n-C16:1) => 1-Acyl-sn-glycero-3-phosphoethanolamine (n-C16:1) + H+ + Hexadecenoate (n-C16:1) | periplasm | - | BP0878 | -
LPLIPAL1E161pp: Lysophospholipase L1 (2-acylglycerophosphoethanolamine, n-C16:1) (periplasm) | H2O + 1-Acyl-sn-glycero-3-phosphoethanolamine (n-C16:1) => Hexadecenoate (n-C16:1) + Sn-Glycero-3-phosphoethanolamine + H+ | periplasm | - | BP1733 | -
HOMt2pp: L-homoserineserine efflux via proton symport | H+ [periplasm] + L-Homoserine [cytosol] => H+ [cytosol] + L-Homoserine [periplasm] | several | - | BP0171 | -
NODOy: Nitric oxide dioxygenase | 2 O2 + 2 Nitric oxide + NADPH => 2 Nitrate + NADP+ + H+ | cytosol | 1.14.12.17 | BP2212 | -
NODOx: Nitric oxide dioxygenase | 2 O2 + 2 Nitric oxide + NADH => H+ + 2 Nitrate + NAD+ | cytosol | 1.14.12.17 | BP2212 | -
ACOXT: Acetyl-CoA:oxalate CoA-transferase | Oxalate + Acetyl-CoA <=> Acetate + Oxalyl-CoA | cytosol | - | (BP0199) or (BP0253) or (BP0143) or (BP1779) or (BP2559) | -
POAACR: Peroxyaminoacrylate reductase | NADH + Peroxyaminoacrylate => H2O + 3-Aminoacrylate + NAD+ | cytosol | - | BP1935 | -
3AMACHYD: 3-aminoacrylate hydrolase | H+ + 3-Aminoacrylate + H2O => Malonate semialdehyde + Ammonium | cytosol | 3.5.1.- | BP1921 | -
LIPAHT2ex: Core oligosaccharide lipid A:hexadecanoate transferase (n-C16:0) (extracellular membrane) | Hexadecanoate (n-C16:0) + Core oligosaccharide lipid A + H+ => H2O + Hepta-acylated core oligosaccharide lipid A (E. coli) | extracellular | - | BP3006 | -
THRA2: L-allo-Threonine Aldolase | L-Allo-threonine => Glycine + Acetaldehyde | cytosol | - | (BP2407) or (BP2952) | -
GTHS: Glutathione synthetase | Glycine + ATP C10H12N5O13P3 + Gamma-L-Glutamyl-L-cysteine => Reduced glutathione + ADP C10H12N5O10P2 + H+ + Phosphate | cytosol | 6.3.2.3 | BP1499 | -
GRXR: Glutaredoxin reductase | 2 Reduced glutathione + Glutaredoxin (oxidized) => Oxidized glutathione + Glutaredoxin (reduced) | cytosol | 1.8.4.2 | (BP0605) or (BP0680) | -
LGTHL: Lactoylglutathione lyase | Methylglyoxal + Reduced glutathione => (R)-S-Lactoylglutathione | cytosol | 4.4.1.5 | BP0038 | -
GLYOX: Hydroxyacylglutathione hydrolase | (R)-S-Lactoylglutathione + H2O => Reduced glutathione + H+ + D-Lactate | cytosol | 3.1.2.6 | BP3213 | -
GTHRDabc2pp: Glutathione export via ABC system (cytoplasm to periplasm) | Reduced glutathione [cytosol] + H2O [cytosol] + ATP C10H12N5O13P3 [cytosol] => Reduced glutathione [periplasm] + ADP C10H12N5O10P2 [cytosol] + Phosphate [cytosol] + H+ [cytosol] | several | - | BP0262 and BP0263 | -
DSBCGT: DsbC:glutathione thiotransferase | Protein disulfide isomerase II (oxidized) + 2 Reduced glutathione => Protein disulfide isomerase II (reduced) + Oxidized glutathione | periplasm | - | BP3270 | -
GTHRDabcpp: Reduced glutathione via ABC system (periplasm) | ATP C10H12N5O13P3 [cytosol] + Reduced glutathione [periplasm] + H2O [cytosol] => H+ [cytosol] + Phosphate [cytosol] + Reduced glutathione [cytosol] + ADP C10H12N5O10P2 [cytosol] | several | - | (BP2396 and BP2397 and BP2394 and BP2395) or (BP2396 and BP2394 and BP2395 and BP3460) | -
2HESR: 2-hydroxyethyldisulfide reductase | 2-hydroxyethyldisulfide + 2 Reduced glutathione => Oxidized glutathione + 2 Mercaptoethanol | cytosol | - | BP1300 | -
GTHRDHpp: Glutathione hydralase (periplasmic) | H2O + Reduced glutathione => Cys Gly C5H10N2O3S + L-Glutamate | periplasm | 3.4.19, 3.4.19.13 | BP0252 | -
GLUt4pp: Na+/glutamate symport (periplasm) | Sodium [periplasm] + L-Glutamate [periplasm] => Sodium [cytosol] + L-Glutamate [cytosol] | several | - | BP0402 | -
UDPKAAT: UDP-4''-ketopentose:UDP-4-amino-4-deoxy-L-arabinose aminotransferase | L-Glutamate + UDP-4-keto-pyranose <=> 2-Oxoglutarate + Uridine 5''-diphospho-{beta}-4-deoxy-4-amino-L-arabinose | cytosol | 2.6.1.87 | BP0088 | -
TYRTA: Tyrosine transaminase | L-Tyrosine + 2-Oxoglutarate <=> 3-(4-Hydroxyphenyl)pyruvate + L-Glutamate | cytosol | 2.6.1.1, 2.6.1.5, 2.6.1.57 | (BP3398) or (BP2858) | -
AKGt2rpp: 2-oxoglutarate reversible transport via symport (periplasm) | H+ [periplasm] + 2-Oxoglutarate [periplasm] <=> 2-Oxoglutarate [cytosol] + H+ [cytosol] | several | - | BP2549 | -
AHGDx: (S)-alpha-hydroxyglutarate dehydrogenase | NAD+ + (S)-2-Hydroxyglutarate <=> NADH + 2-Oxoglutarate + H+ | cytosol | 1.1.1.272, 1.1.1.399, 1.1.1. | BP0155 | -
ARHGDx: (R)-alpha-hydroxyglutarate dehydrogenase | NAD+ + (R)-2-Hydroxyglutarate <=> 2-Oxoglutarate + H+ + NADH | cytosol | - | BP0155 | -
GLUabcpp: L-glutamate transport via ABC system (periplasm) | L-Glutamate [periplasm] + ATP C10H12N5O13P3 [cytosol] + H2O [cytosol] => L-Glutamate [cytosol] + ADP C10H12N5O10P2 [cytosol] + H+ [cytosol] + Phosphate [cytosol] | several | 3.6.3.21 | (BP0768 and BP0765 and BP0767) or (BP0768 and BP0765 and BP0767 and BP0057) or (BP0768 and BP0765 and BP0055 and BP0767) or (BP0768 and BP0765 and BP0055 and BP0767 and BP0057) or (BP0768 and BP0765 and BP0056 and BP0767) or (BP0768 and BP0765 and BP0056 and BP0057) or (BP0768 and BP0765 and BP0056 and BP0055) or (BP0768 and BP0765 and BP0056 and BP0767 and BP0057) or (BP0768 and BP0765 and BP0056 and BP0055 and BP0057) or (BP0768 and BP0767 and BP0765 and BP0056 and BP0055) or (BP0768 and BP0057 and BP0056 and BP0055 and BP0765 and BP0767) or (BP0768 and BP0765 and BP0055 and BP0057) or (BP0768 and BP0765 and BP0055) or (BP0057 and BP0765 and BP0056 and BP0767) or (BP0057 and BP0055 and BP0765 and BP0056 and BP0767) or (BP0055 and BP0765 and BP0056 and BP0767) or (BP0057 and BP0765 and BP0056) or (BP0057 and BP0765 and BP0056 and BP0055) or (BP0765 and BP0056 and BP0055) or (BP0057 and BP0765 and BP0767 and BP0055) or (BP0765 and BP0767 and BP0055) or (BP0057 and BP0765 and BP0055) or (BP0765 and BP0055) or (BP0768 and BP0057 and BP0056 and BP0767) or (BP0768 and BP0055 and BP0057 and BP0056 and BP0767) or (BP0768 and BP0055 and BP0056 and BP0767) or (BP0768 and BP0057 and BP0056) or (BP0768 and BP0057 and BP0056 and BP0055) or (BP0768 and BP0056 and BP0055) or (BP0057 and BP0056 and BP0767) or (BP0055 and BP0057 and BP0056 and BP0767) or (BP0055 and BP0056 and BP0767) or (BP0057 and BP0056) or (BP0057 and BP0056 and BP0055) or (BP0056 and BP0055) or (BP0768 and BP0057 and BP0767 and BP0055) or (BP0768 and BP0767 and BP0055) or (BP0768 and BP0057 and BP0055) or (BP0768 and BP0055) or (BP0057 and BP0767 and BP0055) or (BP0767 and BP0055) or (BP0057 and BP0055) or (BP0055) | -
LDH_D2: D-lactate dehydrogenase | D-Lactate + Ubiquinone-8 => Pyruvate + Ubiquinol-8 | cytosol | - | BP0651 | -
4HTHRA: 4-hydroxy-L-threonine aldolase | 4-Hydroxy-L-threonine <=> Glycolaldehyde + Glycine | cytosol | - | BP2407 | -
PPAt4pp: Na+/Propionate symporter (periplasm) | Propionate (n-C3:0) [periplasm] + Sodium [periplasm] => Sodium [cytosol] + Propionate (n-C3:0) [cytosol] | several | - | BP1165 | -
PCNO: Propanoyl-CoA:NADP+ 2-oxidoreductase | Propanoyl-CoA + NADP+ <=> NADPH + Propenoyl-CoA + H+ | cytosol | 1.3.1.-, 1.3.1.84 | BP0659 | -
BUTSO3abcpp: Butanesulfonate transport via ABC system (periplasm) | H2O [cytosol] + Butanesulfonate [periplasm] + ATP C10H12N5O13P3 [cytosol] => Phosphate [cytosol] + ADP C10H12N5O10P2 [cytosol] + Butanesulfonate [cytosol] + H+ [cytosol] | several | - | (BP3676 and BP3703 and BP3674) or (BP3703 and BP3674 and BP3705) | -
MALTATr: Maltose O-acetyltransferase | Acetyl-CoA + Maltose C12H22O11 <=> Acetyl-maltose + CoA | cytosol | 2.3.1.79 | BP0092 | -
2DOXG6PP: 2 deoxyglucose 6 phosphatase | H2O + 2 Deoxy D glucose 6 phosphate C6H11O8P => 2 Deoxy D glucose C6H12O5 + Phosphate | cytosol | 3.1.3.68 | BP2275 | -
ALAabcpp: L-alanine transport via ABC system (periplasm) | ATP C10H12N5O13P3 [cytosol] + L-Alanine [periplasm] + H2O [cytosol] => Phosphate [cytosol] + L-Alanine [cytosol] + H+ [cytosol] + ADP C10H12N5O10P2 [cytosol] | several | - | (BP1274 and BP1275 and BP1276 and BP1285 and BP1273) or (BP1274 and BP1275 and BP1276 and BP1277 and BP1273) | -
GLCTR1: Glucosyltransferase I (LPS core synthesis) | Inner core oligosaccharide lipid A (E coli) + UDPglucose => Glucosyl-inner core oligosaccharide lipid A + UDP C9H11N2O12P2 + H+ | cytosol | - | (BP3144) or (BP1626) or (BP3671) or (BP2331) or (BP3727) | -
GALT1: Galactosyltransferase I (LPS core synthesis) | Glucosyl-inner core oligosaccharide lipid A + UDPglucose => H+ + UDP C9H11N2O12P2 + Galactosyl-glucosyl-inner core oligosaccharide lipid A | cytosol | - | (BP3145) or (BP3147) | -
HEPT1: Heptosyltransferase I (LPS core synthesis) | ADP-L-glycero-D-manno-heptose + KDO(2)-lipid (A) => H+ + ADP C10H12N5O10P2 + Heptosyl-kdo2-lipidA | cytosol | 2.4 | BP0094 | -
HEPT2: Heptosyltransferase II (LPS core synthesis) | Heptosyl-kdo2-lipidA + ADP-L-glycero-D-manno-heptose => Heptosyl-heptosyl-kdo2-lipidA + ADP C10H12N5O10P2 + H+ | cytosol | 2 | BP2322 | -
LIPACabcpp: Lipid (cold) A transport via ABC system (periplasm) | Cold adapted KDO(2)-lipid (A) [cytosol] + H2O [cytosol] + ATP C10H12N5O13P3 [cytosol] => ADP C10H12N5O10P2 [cytosol] + H+ [cytosol] + Cold adapted KDO(2)-lipid (A) [periplasm] + Phosphate [cytosol] | several | - | BP2321 | -
OPHHXy: 2-Octaprenylphenol hydroxylase (NADPH) | 2-Octaprenylphenol + H+ + NADPH + O2 => NADP+ + 2-Octaprenyl-6-hydroxyphenol + H2O | cytosol | - | (BP3269) or (BP3413) | -
COLIPAabcpp: Core oligosaccharide lipid A transport via ABC system (periplasm) | ATP C10H12N5O13P3 [cytosol] + H2O [cytosol] + Core oligosaccharide lipid A [cytosol] => ADP C10H12N5O10P2 [cytosol] + H+ [cytosol] + Core oligosaccharide lipid A [periplasm] + Phosphate [cytosol] | several | - | BP2321 | -
LA4NTpp: 4-amino-4-deoxy-L-arabinotransferase (LPS lipid A modification, periplasmic face of membrane)) | Core oligosaccharide lipid A + Undecaprenyl phosphate-4-amino-4-deoxy-L-arabinose => Undecaprenyl phosphate + 4-Amino-4-deoxy-L-arabinose modified core oligosaccharide lipid A | periplasm | - | BP0398 | -
CLt3_2pp: Chloride transport out via proton antiport (2:1) (periplasm) | 2 Chloride [periplasm] + H+ [cytosol] => 2 Chloride [cytosol] + H+ [periplasm] | several | - | BP2760 | -
HG2abcpp: Mercury (Hg+2) ABC transporter (periplasm) | ATP C10H12N5O13P3 [cytosol] + Mercury charged 2 Hg [cytosol] + H2O [cytosol] => H+ [cytosol] + Phosphate [cytosol] + Mercury charged 2 Hg [periplasm] + ADP C10H12N5O10P2 [cytosol] | several | - | BP2722 | -
LYSt3pp: L-lysine transport out via proton antiport (cytoplasm to periplasm) | H+ [periplasm] + L-Lysine [cytosol] => L-Lysine [periplasm] + H+ [cytosol] | several | - | BP0564 | -
LIPOCT: Lipoyl(octanoyl) transferase | Octanoyl-ACP (n-C8:0ACP) + H+ => Octanoate (protein bound) + Acyl carrier protein | cytosol | - | BP0105 | -
LIPOS: Lipoate synthase | H+ + NAD+ + Octanoate (protein bound) + 2 S-Adenosyl-L-methionine + [4Fe-4S] iron-sulfur cluster => 2 Fe2+ + Lipoate (protein bound) + 2 L-Methionine + NADH + [2Fe-2S] iron-sulfur cluster + 2 5'-Deoxyadenosine | cytosol | - | BP0106 | -
BTS5: Biotin synthase | [2Fe-2S] iron-sulfur cluster + S-Adenosyl-L-methionine + Dethiobiotin => 5'-Deoxyadenosine + H+ + Biotin + [2Fe-1S] desulfurated iron-sulfur cluster + L-Methionine | cytosol | - | BP2718 | -
I2FE2SR: ISC [2Fe-2S] regeneration | IscS with bound sulfur + [2Fe-1S] desulfurated iron-sulfur cluster + IscU scaffold protein => IscS sulfur acceptor protein + IscU with bound [2Fe-2S] cluster + 4 H+ | cytosol | - | BP1799 and BP1800 | -
ICYSDS: ISC Cysteine desulfuration | IscS sulfur acceptor protein + L-Cysteine => L-Alanine + IscS with bound sulfur | cytosol | - | BP1799 | -
I2FE2SS: ISC [2Fe-2S] Synthesis | 2 IscS with bound sulfur + IscU scaffold protein + 2 Fe2+ + FADH2 => FAD + IscU with bound [2Fe-2S] cluster + 6 H+ + 2 IscS sulfur acceptor protein | cytosol | - | BP1799 and BP1800 | -
I2FE2ST: ISC [2Fe-2S] Transfer | IscU with bound [2Fe-2S] cluster + 4 H+ => IscU scaffold protein + [2Fe-2S] iron-sulfur cluster | cytosol | - | BP1801 and BP1800 | -
I2FE2SS2: ISC [2Fe-2S] Synthesis II | IscU with bound [2Fe-2S] cluster + 2 IscS with bound sulfur + FADH2 + 2 Fe2+ => FAD + 2 IscS sulfur acceptor protein + 6 H+ + IscU with two bound [2Fe-2S] clusters | cytosol | - | BP1799 and BP1800 | -
I4FE4SR: ISC [4Fe-4S] Reduction | IscU with two bound [2Fe-2S] clusters + FADH2 + 2 H+ => IscU with bound [4Fe-4S] cluster + FAD | cytosol | - | BP1800 | -
I4FE4ST: ISC [4Fe-4S] Transfer | 4 H+ + IscU with bound [4Fe-4S] cluster => [4Fe-4S] iron-sulfur cluster + IscU scaffold protein | cytosol | - | BP1801 and BP1800 | -
MOADSUx: MoaD sulfuration (nadh, assumed) | IscS with bound sulfur + NADH + MoaD Protein with bound AMP => MoaD Protein with thiocarboxylate + IscS sulfur acceptor protein + NAD+ + AMP C10H12N5O7P | cytosol | - | BP2710 and BP1799 | -
MPTS: Molybdopterin synthase | Copper + Cyclic pyranopterin monophosphate + 2 MoaD Protein with thiocarboxylate => 5 H+ + 2 MoaD Protein with carboxylate + Molybdopterin | cytosol | - | BP2709 and BP2710 | -
MPTSS: Molybdopterin synthase sulfurylase | H+ + ATP C10H12N5O13P3 + MoaD Protein with carboxylate => MoaD Protein with bound AMP + Diphosphate | cytosol | - | BP0610 | -
MPTAT: Molybdopterin adenylyltransferase | ATP C10H12N5O13P3 + Molybdopterin + H+ => Adenylated molybdopterin + Diphosphate | cytosol | 2.7.7.75 | BP1015 | -
BWCOS: Tungsten bispterin cofactor synthase | Adenylated molybdopterin + Tungsten binding cofactor => AMP C10H12N5O7P + Tungsten bispterin cofactor + Copper | cytosol | - | BP1465 | -
BWCOGDS1: Tungsten bispterin guanine dinucleotide synthase (single GDP) | GTP C10H12N5O14P3 + Tungsten bispterin cofactor + H+ => Diphosphate + Tungsten bispterin cofactor mono-guanine dinucleotide | cytosol | - | BP1466 | -
BWCOGDS2: Tungsten bispterin guanine dinucleotide synthase | Tungsten bispterin cofactor mono-guanine dinucleotide + GTP C10H12N5O14P3 + H+ => Diphosphate + Tungsten bispterin cofactor guanine dinucleotide | cytosol | - | BP1466 | -
CU2abcpp: Copper (Cu+2) ABC transporter (periplasm) | Copper [cytosol] + ATP C10H12N5O13P3 [cytosol] + H2O [cytosol] => Phosphate [cytosol] + H+ [cytosol] + Copper [periplasm] + ADP C10H12N5O10P2 [cytosol] | several | 3.6.3, 3.6.3.4 | BP2722 | -
CU2tpp: Copper transport in via permease (no H+) | Copper [periplasm] => Copper [cytosol] | several | - | (BP2140) or (BP0194) | -
WCOS: Tungsten pterin cofactor synthase | Adenylated molybdopterin + Tungstate + 2 H+ => Copper + Tungsten binding cofactor + H2O + AMP C10H12N5O7P | cytosol | - | BP1465 | -
MOCOS: Molybdenum cofactor synthase | Adenylated molybdopterin + 2 H+ + Molybdate => Molybdenum cofactor + Copper + H2O + AMP C10H12N5O7P | cytosol | - | BP1465 | -
BMOCOS: Bis-molybdenum cofactor synthase | Adenylated molybdopterin + Molybdenum cofactor => Copper + AMP C10H12N5O7P + Bis-molybdenum cofactor | cytosol | - | BP1465 | -
BMOGDS1: Bis-molybdopterin guanine dinucleotide synthase (single GDP) | Bis-molybdenum cofactor + GTP C10H12N5O14P3 + H+ => Bis-molybdopterin mono-guanine dinucleotide + Diphosphate | cytosol | - | BP1466 | -
BMOGDS2: Bis-molybdopterin guanine dinucleotide synthase | GTP C10H12N5O14P3 + H+ + Bis-molybdopterin mono-guanine dinucleotide => Bis-molybdopterin guanine dinucleotide + Diphosphate | cytosol | - | BP1466 | -
MOGDS: Molybdopterin guanine dinucleotide synthase | H+ + Molybdenum cofactor + GTP C10H12N5O14P3 => Molybdopterin guanine dinucleotide + Diphosphate | cytosol | - | BP1466 | -
METNA: L-amino acid N-acyltransferase | L-Methionine + Acetyl-CoA <=> H+ + CoA + N-Acetylmethionine | cytosol | - | BP2495 | -
METabcpp: L-methionine transport via ABC system (periplasm) | L-Methionine [periplasm] + H2O [cytosol] + ATP C10H12N5O13P3 [cytosol] => Phosphate [cytosol] + L-Methionine [cytosol] + H+ [cytosol] + ADP C10H12N5O10P2 [cytosol] | several | - | (BP3434 and BP2817 and BP2816) or (BP2817 and BP2816 and BP2818) or (BP2817 and BP2816 and BP0385) | -
SHGO: S-2-hydroxyglutarate oxidase | (S)-2-Hydroxyglutarate + O2 => Hydrogen peroxide + 2-Oxoglutarate | cytosol | - | BP3253 | -
ARGt3pp: L-arginine transport out via proton antiport (cytoplasm to periplasm) | L-Arginine [cytosol] + H+ [periplasm] => L-Arginine [periplasm] + H+ [cytosol] | several | - | BP0564 | -
GLYt4pp: Glycine transport in via sodium symport (periplasm) | Sodium [periplasm] + Glycine [periplasm] => Glycine [cytosol] + Sodium [cytosol] | several | - | BP2306 | -
METSOXR2: L-methionine-R-sulfoxide reductase | Reduced thioredoxin + L-methionine-R-sulfoxide => L-Methionine + Oxidized thioredoxin + H2O | cytosol | 1.8.4.14 | (BP1263 and BP3686) or (BP1263 and BP3564) | -
GMHEPK: D-glycero-D-manno-heptose 7-phosphate kinase | D-Glycero-D-manno-heptose 7-phosphate + ATP C10H12N5O13P3 => ADP C10H12N5O10P2 + D-Glycero-D-manno-heptose 1,7-bisphosphate + H+ | cytosol | - | BP0954 | -
GMHEPPA: D-glycero-D-manno-heptose 1,7-bisphosphate phosphatase | D-Glycero-D-manno-heptose 1,7-bisphosphate + H2O => D-Glycero-D-manno-heptose 1-phosphate + Phosphate | cytosol | - | BP0035 | -
SQGH: Sulfoquinovosidase | H2O + 1-(?-D-sulfoquinovosyl)glycerol => Sulphoquinovose + Glycerol | cytosol | - | BP2815 | -
ACt4pp: Na+/Acetate symport (periplasm) | Acetate [periplasm] + Sodium [periplasm] => Acetate [cytosol] + Sodium [cytosol] | several | - | BP2478 | -
HEXt2rpp: Hexanoate transport via proton symport, reversible (periplasm) | Hexanoate (n-C6:0) [periplasm] + H+ [periplasm] <=> H+ [cytosol] + Hexanoate (n-C6:0) [cytosol] | several | - | BP0404 | -
CCGS: 7-cyano-7-carbaguanine synthase | 7-deaza-7-carboxyguanine + Ammonium + ATP C10H12N5O13P3 => 7-cyano-7-carbaguanine + H+ + Phosphate + ADP C10H12N5O10P2 + H2O | cytosol | 6.3.4.20 | BP0214 | -
DC6PDA: Chito-oligosaccharide mono-deacetylase | H2O + Diacetylchitobiose-6-phosphate => N-monoacetylchitobiose 6'-phosphate + Acetate | cytosol | - | BP0397 | -
CUt2pp: Copper transport out via permease (no H+) | Cu+ [cytosol] => Cu+ [periplasm] | several | - | (BP2701) or (BP1898) or (BP0278) or (BP0785) | -
CU1Opp: Cuprous Oxidase (Cu+1) | 4 Cu+ + 4 H+ + O2 => 2 H2O + 4 Copper | periplasm | 1.16.3 | BP3315 | -
LEUabcpp: L-leucine transport via ABC system (periplasm) | L-Leucine [periplasm] + ATP C10H12N5O13P3 [cytosol] + H2O [cytosol] => H+ [cytosol] + L-Leucine [cytosol] + Phosphate [cytosol] + ADP C10H12N5O10P2 [cytosol] | several | - | (BP1274 and BP1275 and BP1276 and BP1285 and BP1273) or (BP1274 and BP1275 and BP1276 and BP1277 and BP1273) | -
LIPAHTex: Lipid A:hexadecanoate transferase (n-C16:0) (extracellular membrane) | H+ + Hexadecanoate (n-C16:0) + KDO(2)-lipid (A) => Hepta-acylated KDO(2)-lipid (A) + H2O | extracellular | - | BP3006 | -
CU1abcpp: Copper (Cu +1) ABC transporter (periplasm) | ATP C10H12N5O13P3 [cytosol] + Cu+ [cytosol] + H2O [cytosol] => H+ [cytosol] + ADP C10H12N5O10P2 [cytosol] + Cu+ [periplasm] + Phosphate [cytosol] | several | 3.6.3.54 | BP2860 | -